One subsystem of Rectum.out.p_ctg.gfa.seq.fa.len.circular.fa.058 (ParkinsonLab/ChickenGIT_modeling), a genome-scale metabolic model of an organism or community that the file does not name: 5 reactions and 1 gene.

1. Benzaldehyde:NAD+ oxidoreductase, EC 1.2.1.28
   H2O + NAD + Benzaldehyde <-> 2 H+ + NADH + Benzoate  (cytosol)
   Genes: Rectum_out_p_ctg_gfa_seq_fa_len_circular_595368_596795
   KEGG R01419, R01486; MetaNetX MNXR96365

2. Gentisate aldehyde:NAD+ oxidoreductase, EC 1.2.1.29
   H2O + NAD + Gentisate aldehyde <-> 2 H+ + NADH + Gentisate  (cytosol)
   Genes: Rectum_out_p_ctg_gfa_seq_fa_len_circular_595368_596795
   KEGG R02655; MetaNetX MNXR105348

3. 4-Hydroxyphenylacetaldehyde:NAD+ oxidoreductase, EC 1.2.1.5
   H2O + NAD + 4-Hydroxyphenylacetaldehyde <-> 2 H+ + NADH + 4-Hydroxyphenylacetate  (cytosol)
   Genes: Rectum_out_p_ctg_gfa_seq_fa_len_circular_595368_596795
   MetaNetX MNXR95004

4. 3,4-Dihydroxyphenylacetaldehyde:NAD+ oxidoreductase, EC 1.2.1.5
   H2O + NAD + Protocatechuatealdehyde <-> 2 H+ + NADH + Homoprotocatechuate  (cytosol)
   Genes: Rectum_out_p_ctg_gfa_seq_fa_len_circular_595368_596795
   KEGG R03300; MetaNetX MNXR94831

5. p-cumic aldehyde:NAD+ oxidoreductase, EC 1.2.1.29
   H2O + NAD + Cuminaldehyde <-> 2 H+ + NADH + p-Cumate  (cytosol)
   Genes: Rectum_out_p_ctg_gfa_seq_fa_len_circular_595368_596795
   KEGG R05235; MetaNetX MNXR109411

Subsystem: (-)-dehydrodiconiferyl alcohol degradation